A KEGG organism pathway
Organism: Pseudomonas shahriarae (Prokaryotes > Bacteria > other Gammaproteobacteria > Pseudomonas)
Genes are placed on KEGG's reference pathway by orthology. The organism may not use every step.

Reaction sequence 1
Step 1: ADP => dADP. dADP + Thioredoxin disulfide + H2O <=> Thioredoxin + ADP (R02017, EC 1.17.4.1). Catalysed by ribonucleoside-diphosphate reductase alpha chain: HU773_020670; ribonucleoside-diphosphate reductase beta chain: HU773_012515, HU773_020910.
Step 2: dADP <=> dATP. ATP + dADP <=> ADP + dATP (R01137, EC 2.7.4.6). Catalysed by nucleoside-diphosphate kinase: ndk (HU773_006105).
Step 3: New starting compound: GDP => dGDP. dGDP + Thioredoxin disulfide + H2O <=> GDP + Thioredoxin (R02019, EC 1.17.4.1). Catalysed by ribonucleoside-diphosphate reductase alpha chain: HU773_020670; ribonucleoside-diphosphate reductase beta chain: HU773_012515, HU773_020910.
Step 4: dGDP <=> dGTP. ATP + dGDP <=> ADP + dGTP (R01857, EC 2.7.4.6). Catalysed by nucleoside-diphosphate kinase: ndk.
Step 5: New starting compound: CDP => dCDP. dCDP + Thioredoxin disulfide + H2O <=> Thioredoxin + CDP (R02024, EC 1.17.4.1). Catalysed by ribonucleoside-diphosphate reductase alpha chain: HU773_020670; ribonucleoside-diphosphate reductase beta chain: HU773_012515, HU773_020910.
Step 6: dCDP <=> dCTP. ATP + dCDP <=> ADP + dCTP (R02326, EC 2.7.4.6). Catalysed by nucleoside-diphosphate kinase: ndk.
Step 7: New starting compound: UDP <=> dUDP. dUDP + Thioredoxin disulfide + H2O <=> Thioredoxin + UDP (R02018, EC 1.17.4.1). Catalysed by ribonucleoside-diphosphate reductase alpha chain: HU773_020670; ribonucleoside-diphosphate reductase beta chain: HU773_012515, HU773_020910.
Step 8: dUDP <=> dUTP. ATP + dUDP <=> ADP + dUTP (R02331, EC 2.7.4.6). Catalysed by nucleoside-diphosphate kinase: ndk.

Reaction sequence 2
Step 1: UDP <=> dUDP. Reaction R02018 (HU773_020670, HU773_012515, HU773_020910), as in step 7 of reaction sequence 1.
Step 2: dUDP <=> dUTP. Reaction R02331 (ndk), as in step 8 of reaction sequence 1.
Step 3: dUTP => dUMP. dUTP + H2O <=> dUMP + Diphosphate (R02100, EC 3.6.1.23). Catalysed by dUTP diphosphatase: dut (HU773_000115).
Step 4: dUMP => dTMP. dUMP + 5,10-Methylenetetrahydrofolate <=> Dihydrofolate + dTMP (R02101, EC 2.1.1.45). Catalysed by thymidylate synthase: HU773_026600.
Step 5: dTMP => dTDP. ATP + dTMP <=> ADP + dTDP (R02094, EC 2.7.4.9). Catalysed by dTMP kinase: tmk (HU773_020420).
Step 6: dTDP <=> dTTP. ATP + dTDP <=> ADP + dTTP (R02093, EC 2.7.4.6). Catalysed by nucleoside-diphosphate kinase: ndk.

Reaction sequence 3
Step 1: IMP => Xanthosine 5'-phosphate. IMP + NAD+ + H2O <=> Xanthosine 5'-phosphate + NADH + H+ (R01130, EC 1.1.1.205). Catalysed by IMP dehydrogenase: guaB (HU773_006190).
Step 2: Xanthosine 5'-phosphate => GMP. ATP + Xanthosine 5'-phosphate + Ammonia <=> AMP + Diphosphate + GMP (R01230, EC 6.3.5.2). Catalysed by GMP synthase (glutamine-hydrolysing): guaA (HU773_006195). Alternatively: ATP + Xanthosine 5'-phosphate + L-Glutamine + H2O <=> AMP + Diphosphate + GMP + L-Glutamate (R01231, EC 6.3.5.2). Catalysed by GMP synthase (glutamine-hydrolysing): guaA.
Step 3: GMP <=> GDP. ATP + GMP <=> ADP + GDP (R00332, EC 2.7.4.8). Catalysed by guanylate kinase: gmk (HU773_000155).
Step 4: GDP <=> GTP. ATP + GDP <=> ADP + GTP (R00330, EC 2.7.4.6). Catalysed by nucleoside-diphosphate kinase: ndk.

Reaction sequence 4
Step 1: UMP <=> UDP. ATP + UMP <=> ADP + UDP (R00158, EC 2.7.4.22). Catalysed by uridylate kinase: pyrH (HU773_006705).
Step 2: UDP <=> UTP. ATP + UDP <=> ADP + UTP (R00156, EC 2.7.4.6). Catalysed by nucleoside-diphosphate kinase: ndk.
Step 3: UTP => CTP. ATP + UTP + Ammonia <=> ADP + Orthophosphate + CTP (R00571, EC 6.3.4.2). Catalysed by CTP synthase: HU773_006785. Alternatively: ATP + UTP + L-Glutamine + H2O <=> ADP + Orthophosphate + CTP + L-Glutamate (R00573, EC 6.3.4.2). Catalysed by CTP synthase: HU773_006785.
Step 4: CTP <=> CDP. ATP + CDP <=> ADP + CTP (R00570, EC 2.7.4.6). Catalysed by nucleoside-diphosphate kinase: ndk.

Reaction sequence 5 (genes listed for only part of it)
Step 1: AMP => IMP. Reaction R00181. No gene is listed for this step.
Step 2: IMP => Inosine. IMP + H2O <=> Inosine + Orthophosphate (R01126, EC 3.1.3.5, 3.1.3.-). Catalysed by 5'-nucleotidase: HU773_010170; 5'/3'-nucleotidase: surE (HU773_006835); GMP/IMP 5'-nucleotidase: yrfG (HU773_002135).
Step 3: From the substrate of step 1: AMP => Adenosine. AMP + H2O <=> Adenosine + Orthophosphate (R00183, EC 3.1.3.5). Catalysed by 5'-nucleotidase: HU773_010170; 5'/3'-nucleotidase: surE.
Step 4: Adenosine => Inosine. Adenosine + H2O <=> Inosine + Ammonia (R01560, EC 3.5.4.4). Catalysed by purine-nucleoside/S-methyl-5'-thioadenosine phosphorylase / adenosine deaminase: pgeF (HU773_023935).
Step 5: Inosine <=> Hypoxanthine. Inosine + Orthophosphate <=> Hypoxanthine + alpha-D-Ribose 1-phosphate (R01863, EC 2.4.2.1). Catalysed by purine-nucleoside/S-methyl-5'-thioadenosine phosphorylase / adenosine deaminase: pgeF; purine/pyrimidine-nucleoside phosphorylase: HU773_010425.
Step 6: Hypoxanthine => Xanthine. Hypoxanthine + NAD+ + H2O <=> Xanthine + NADH + H+ (R01768, EC 1.17.1.4). Catalysed by xanthine dehydrogenase small subunit: xdhA (HU773_019915); xanthine dehydrogenase large subunit: xdhB (HU773_019920).
Step 7: Xanthine => Urate. Xanthine + NAD+ + H2O <=> Urate + NADH + H+ (R02103, EC 1.17.1.4). Catalysed by xanthine dehydrogenase small subunit: xdhA; xanthine dehydrogenase large subunit: xdhB.

Reaction sequence 6
Step 1: IMP => N6-(1,2-Dicarboxyethyl)-AMP. GTP + IMP + L-Aspartate <=> GDP + Orthophosphate + N6-(1,2-Dicarboxyethyl)-AMP (R01135, EC 6.3.4.4). Catalysed by adenylosuccinate synthase: HU773_003325.
Step 2: N6-(1,2-Dicarboxyethyl)-AMP => AMP. N6-(1,2-Dicarboxyethyl)-AMP <=> Fumarate + AMP (R01083, EC 4.3.2.2). Catalysed by adenylosuccinate lyase: purB (HU773_016390).
Step 3: AMP <=> ADP. ATP + AMP <=> 2 ADP (R00127, EC 2.7.4.3). Catalysed by adenylate kinase: adk (HU773_006550).
Step 4: ADP <=> ATP. ATP + NDP <=> ADP + Nucleoside triphosphate (R00331, EC 2.7.4.6). Catalysed by nucleoside-diphosphate kinase: ndk.

Reaction sequence 7
Step 1: GMP => Guanosine. GMP + H2O <=> Guanosine + Orthophosphate (R01227, EC 3.1.3.5, 3.1.3.-). Catalysed by 5'-nucleotidase: HU773_010170; 5'/3'-nucleotidase: surE; GMP/IMP 5'-nucleotidase: yrfG.
Step 2: Guanosine <=> Guanine. Guanosine + Orthophosphate <=> Guanine + alpha-D-Ribose 1-phosphate (R02147, EC 2.4.2.1). Catalysed by purine-nucleoside/S-methyl-5'-thioadenosine phosphorylase / adenosine deaminase: pgeF; purine/pyrimidine-nucleoside phosphorylase: HU773_010425.
Step 3: Guanine => Xanthine. Guanine + H2O <=> Xanthine + Ammonia (R01676, EC 3.5.4.3). Catalysed by guanine deaminase: HU773_001870, guaD (HU773_019930).
Step 4: Xanthine => Urate. Reaction R02103 (xdhA, xdhB), as in step 7 of reaction sequence 5.

Further reactions
AMP => Adenine. AMP + H2O <=> Adenine + D-Ribose 5-phosphate (R00182, EC 3.2.2.4). Catalysed by AMP nucleosidase: amn (HU773_024385); pyrimidine/purine-5'-nucleotide nucleosidase: ppnN (HU773_019355).
Adenine <=> AMP. AMP + Diphosphate <=> Adenine + 5-Phospho-alpha-D-ribose 1-diphosphate (R00190, EC 2.4.2.7). Catalysed by adenine phosphoribosyltransferase: HU773_019830.
Adenine => Hypoxanthine. Adenine + H2O <=> Hypoxanthine + Ammonia (R01244, EC 3.5.4.2). Catalysed by adenine deaminase: HU773_004040.
Hypoxanthine => IMP. IMP + Diphosphate <=> Hypoxanthine + 5-Phospho-alpha-D-ribose 1-diphosphate (R01132, EC 2.4.2.8). Catalysed by hypoxanthine phosphoribosyltransferase: HU773_023330.
dGTP => Deoxyguanosine. dGTP + H2O <=> Deoxyguanosine + Triphosphate (R01856, EC 3.1.5.1). Catalysed by dGTPase: HU773_010325.
dGMP => Deoxyguanosine. dGMP + H2O <=> Deoxyguanosine + Orthophosphate (R01968, EC 3.1.3.5). Catalysed by 5'-nucleotidase: HU773_010170; 5'/3'-nucleotidase: surE.
Guanine => GMP. GMP + Diphosphate <=> Guanine + 5-Phospho-alpha-D-ribose 1-diphosphate (R01229, EC 2.4.2.22, 2.4.2.8). Catalysed by hypoxanthine phosphoribosyltransferase: HU773_023330; xanthine phosphoribosyltransferase: HU773_000010.
dGMP <=> dGDP. ATP + dGMP <=> ADP + dGDP (R02090, EC 2.7.4.8). Catalysed by guanylate kinase: gmk.
CMP => Cytosine. CMP + H2O <=> Cytosine + D-Ribose 5-phosphate (R00510, EC 3.2.2.10). Catalysed by pyrimidine/purine-5'-nucleotide nucleosidase: ppnN.
Cytosine => Uracil. Cytosine + H2O <=> Uracil + Ammonia (R00974, EC 3.5.4.1). Catalysed by cytosine/creatinine deaminase: codA (HU773_017475).
Uracil => UMP. UMP + Diphosphate <=> Uracil + 5-Phospho-alpha-D-ribose 1-diphosphate (R00966, EC 2.4.2.9). Catalysed by uracil phosphoribosyltransferase: upp (HU773_023335); pyrimidine operon attenuation protein / uracil phosphoribosyltransferase: pyrR (HU773_026325).
UMP => Uridine. UMP + H2O <=> Uridine + Orthophosphate (R00963, EC 3.1.3.5). Catalysed by 5'-nucleotidase: HU773_010170; 5'/3'-nucleotidase: surE.
UMP => Uracil. UMP + H2O <=> Uracil + D-Ribose 5-phosphate (R12955, EC 3.2.2.10). Catalysed by pyrimidine/purine-5'-nucleotide nucleosidase: ppnN.
Uridine <=> Uracil. Uridine + Orthophosphate <=> Uracil + alpha-D-Ribose 1-phosphate (R01876, EC 2.4.2.2). Catalysed by purine/pyrimidine-nucleoside phosphorylase: HU773_010425.
CMP => Cytidine. CMP + H2O <=> Cytidine + Orthophosphate (R00511, EC 3.1.3.5). Catalysed by 5'-nucleotidase: HU773_010170; 5'/3'-nucleotidase: surE.
CMP <=> CDP. ATP + CMP <=> ADP + CDP (R00512, EC 2.7.4.25). Catalysed by CMP/dCMP kinase: cmk (HU773_009905).
Cytidine <=> Cytosine. Cytidine + Orthophosphate <=> Cytosine + alpha-D-Ribose 1-phosphate (R02296, EC 2.4.2.2). Catalysed by purine/pyrimidine-nucleoside phosphorylase: HU773_010425.
dUMP => dUDP. ATP + dUMP <=> ADP + dUDP (R02098, EC 2.7.4.9). Catalysed by dTMP kinase: tmk.
dUMP => Deoxyuridine. dUMP + H2O <=> Deoxyuridine + Orthophosphate (R02102, EC 3.1.3.5). Catalysed by 5'-nucleotidase: HU773_010170; 5'/3'-nucleotidase: surE.
dCMP => Deoxycytidine. dCMP + H2O <=> Deoxycytidine + Orthophosphate (R01664, EC 3.1.3.5). Catalysed by 5'-nucleotidase: HU773_010170; 5'/3'-nucleotidase: surE.
dCMP <=> dCDP. ATP + dCMP <=> ADP + dCDP (R01665, EC 2.7.4.25). Catalysed by CMP/dCMP kinase: cmk.
dCTP => dUTP. dCTP + H2O <=> dUTP + Ammonia (R02325, EC 3.5.4.13). Catalysed by dCTP deaminase: dcd (HU773_006860).
dTMP => Thymidine. dTMP + H2O <=> Thymidine + Orthophosphate (R01569, EC 3.1.3.5). Catalysed by 5'-nucleotidase: HU773_010170; 5'/3'-nucleotidase: surE.
dTMP => Thymine. dTMP + H2O <=> Thymine + 2-Deoxy-D-ribose 1-phosphate (R12956, EC 3.2.2.10). Catalysed by pyrimidine/purine-5'-nucleotide nucleosidase: ppnN.
Thymidine <=> Thymine. Thymidine + Orthophosphate <=> Thymine + 2-Deoxy-D-ribose 1-phosphate (R01570, EC 2.4.2.2). Catalysed by purine/pyrimidine-nucleoside phosphorylase: HU773_010425.
dTTP => dTMP. dTTP + H2O <=> dTMP + Diphosphate (R11323, EC 3.6.1.9, 3.6.1.-). Catalysed by nucleoside triphosphate diphosphatase: mazG (HU773_008065); nucleoside triphosphate pyrophosphatase: HU773_023500.
Adenosine <=> Adenine. Adenosine + Orthophosphate <=> Adenine + alpha-D-Ribose 1-phosphate (R01561, EC 2.4.2.1). Catalysed by purine-nucleoside/S-methyl-5'-thioadenosine phosphorylase / adenosine deaminase: pgeF; purine/pyrimidine-nucleoside phosphorylase: HU773_010425.
Xanthine => Xanthosine 5'-phosphate. Xanthosine 5'-phosphate + Diphosphate <=> Xanthine + 5-Phospho-alpha-D-ribose 1-diphosphate (R02142, EC 2.4.2.22, 2.4.2.8). Catalysed by hypoxanthine phosphoribosyltransferase: HU773_023330; xanthine phosphoribosyltransferase: HU773_000010.
Xanthosine 5'-phosphate => Xanthosine. Xanthosine 5'-phosphate + H2O <=> Xanthosine + Orthophosphate (R02719, EC 3.1.3.5). Catalysed by 5'-nucleotidase: HU773_010170; 5'/3'-nucleotidase: surE.
Xanthosine <=> Xanthine. Xanthosine + Orthophosphate <=> Xanthine + alpha-D-Ribose 1-phosphate (R02297, EC 2.4.2.1). Catalysed by purine/pyrimidine-nucleoside phosphorylase: HU773_010425.
ATP => AMP. ATP + H2O <=> AMP + Diphosphate (R00087, EC 3.6.1.9). Catalysed by nucleoside triphosphate diphosphatase: mazG.
ATP => dATP. ATP + Formate <=> dATP + CO2 + H2O (R11634, EC 1.1.98.6). Catalysed by ribonucleoside-triphosphate reductase (formate): HU773_014990.
GTP => GMP. GTP + H2O <=> GMP + Diphosphate (R00426, EC 3.6.1.9). Catalysed by nucleoside triphosphate diphosphatase: mazG.
GTP => dGTP. GTP + Formate <=> dGTP + CO2 + H2O (R11633, EC 1.1.98.6). Catalysed by ribonucleoside-triphosphate reductase (formate): HU773_014990.
UTP => UMP. UTP + H2O <=> UMP + Diphosphate (R00662, EC 3.6.1.9, 3.6.1.-). Catalysed by nucleoside triphosphate diphosphatase: mazG; nucleoside triphosphate pyrophosphatase: HU773_023500; UTP pyrophosphatase: HU773_026025.
UTP => dUTP. UTP + Formate <=> dUTP + CO2 + H2O (R11635, EC 1.1.98.6). Catalysed by ribonucleoside-triphosphate reductase (formate): HU773_014990.
CTP => CMP. CTP + H2O <=> CMP + Diphosphate (R00515, EC 3.6.1.9, 3.6.1.-). Catalysed by nucleoside triphosphate diphosphatase: mazG; nucleoside triphosphate pyrophosphatase: HU773_023500.
CTP => dCTP. CTP + Formate <=> dCTP + CO2 + H2O (R11636, EC 1.1.98.6). Catalysed by ribonucleoside-triphosphate reductase (formate): HU773_014990.
XTP => Xanthosine 5'-phosphate. XTP + H2O <=> Xanthosine 5'-phosphate + Diphosphate (R02720, EC 3.6.1.66). Catalysed by XTP/dITP diphosphohydrolase: rdgB (HU773_026385).
dIDP <=> dITP. ATP + dIDP <=> ADP + dITP (R03530, EC 2.7.4.6). Catalysed by nucleoside-diphosphate kinase: ndk.
dITP => 2'-Deoxyinosine 5'-phosphate. dITP + H2O <=> 2'-Deoxyinosine 5'-phosphate + Diphosphate (R03531, EC 3.6.1.66). Catalysed by XTP/dITP diphosphohydrolase: rdgB.
2'-Deoxyinosine 5'-phosphate => Deoxyinosine. 2'-Deoxyinosine 5'-phosphate + H2O <=> Deoxyinosine + Orthophosphate (R12958, EC 3.1.3.5). Catalysed by 5'-nucleotidase: HU773_010170; 5'/3'-nucleotidase: surE.
IDP <=> ITP. ATP + IDP <=> ADP + ITP (R00722, EC 2.7.4.6). Catalysed by nucleoside-diphosphate kinase: ndk.
dAMP <=> dADP. ATP + dAMP <=> ADP + dADP (R01547, EC 2.7.4.3). Catalysed by adenylate kinase: adk.
dAMP => Deoxyadenosine. dAMP + H2O <=> Deoxyadenosine + Orthophosphate (R02088, EC 3.1.3.5). Catalysed by 5'-nucleotidase: HU773_010170; 5'/3'-nucleotidase: surE.

The pathway described above: Nucleotide metabolism - Pseudomonas shahriarae
KEGG pathway pshh01232
Class: Pathway map

Modules complete in this genome
Adenine ribonucleotide biosynthesis, IMP => ADP,ATP (M00049)
Guanine ribonucleotide biosynthesis, IMP => GDP,GTP (M00050)
Pyrimidine ribonucleotide biosynthesis, UMP => UDP/UTP,CDP/CTP (M00052)
Deoxyribonucleotide biosynthesis, ADP/GDP/CDP/UDP => dATP/dGTP/dCTP/dUTP (M00053)
Pyrimidine deoxyribonucleotide biosynthesis, UDP => dTTP (M00938)
Guanine ribonucleotide degradation, GMP => Urate (M00959)
Adenine ribonucleotide degradation, AMP => Urate (M00958)
